Metabolite Repair in Escherichia coli (genome 562.58367)
Subsystem of BiGGr 562_58367, a genome-scale metabolic model of Escherichia coli (genome 562.58367). It holds 8 reactions and 2 genes.
The model file names no subsystems; reactions are grouped by the subsystem or pathway that their identifiers have in BiGG, VMH, KEGG or MetaCyc, so a group may be only a fragment of its pathway.

1. NADPHX dehydratase (NADPHXD)
   ADP(3-) + (S)-NADPHX(4-) -> adenosine 5'-monophosphate(2-) + hydron + NADPH(4-) + phosphate  (cytosol)
   Genes: LNFEKHMA_02491
   Rhea 32235

2. NADPH hydratase (NADPHHR)
   H2O + NADPH(4-) -> (R)-NADPHX(4-)  (cytosol)
   Genes: LNFEKHMA_00680
   Rhea 57368

3. NADPHX epimerase (NADPHXE)
   (R)-NADPHX(4-) <-> (S)-NADPHX(4-)  (cytosol)
   Genes: LNFEKHMA_02491
   Rhea 32227

4. NADPH hydratase (NADPHHS)
   H2O + NADPH(4-) -> (S)-NADPHX(4-)  (cytosol)
   Genes: LNFEKHMA_00680
   Rhea 57372

5. NADH hydratase (NADHHR)
   H2O + NADH(2-) -> (R)-NADHX(2-)  (cytosol)
   Genes: LNFEKHMA_00680
   Rhea 57360

6. NADHX epimerase (NADHXE)
   (S)-NADHX(2-) <-> (R)-NADHX(2-)  (cytosol)
   Genes: LNFEKHMA_02491
   Rhea 32215

7. NADHX dehydratase (NADHXD)
   ADP(3-) + (S)-NADHX(2-) -> adenosine 5'-monophosphate(2-) + hydron + NADH(2-) + phosphate  (cytosol)
   Genes: LNFEKHMA_02491
   Rhea 32223

8. NADH hydratase (NADHHS)
   H2O + NADH(2-) -> (S)-NADHX(2-)  (cytosol)
   Genes: LNFEKHMA_00680
   Rhea 57364

Genes: LNFEKHMA_02491, LNFEKHMA_00680